A KEGG organism pathway
Organism: Chlamydia trachomatis RC-F(s)/342 (Prokaryotes > Bacteria > Chlamydiota > Chlamydia) (part 3 of 3)
Genes are placed on KEGG's reference pathway by orthology. The organism may not use every step.

Further reactions
  (2R)-3-Sulfolactate <=> 3-Sulfopyruvate. (2R)-3-Sulfolactate + NAD+ <=> 3-Sulfopyruvate + NADH + H+ (R07136, EC 1.1.1.37). Catalysed by malate dehydrogenase: CTRC342_01995.
  L-Tyrosine <=> 3-(4-Hydroxyphenyl)pyruvate. L-Tyrosine + 2-Oxoglutarate <=> 3-(4-Hydroxyphenyl)pyruvate + L-Glutamate (R00734, EC 2.6.1.1). Catalysed by aspartate aminotransferase: CTRC342_03410.
  Dephospho-CoA <=> CoA. ATP + Dephospho-CoA <=> ADP + CoA (R00130, EC 2.7.1.24). Catalysed by dephospho-CoA kinase: coaE (CTRC342_02635).
  N-Acetyl-alpha-D-galactosamine 1-phosphate <=> UDP-N-acetyl-D-galactosamine. UTP + N-Acetyl-alpha-D-galactosamine 1-phosphate <=> Diphosphate + UDP-N-acetyl-D-galactosamine (R10183, EC 2.7.7.83). Catalysed by UDP-N-acetylglucosamine/UDP-N-acetylgalactosamine diphosphorylase: CTRC342_03845.
  L-Arginine <=> Agmatine. L-Arginine <=> Agmatine + CO2 (R00566, EC 4.1.1.19). Catalysed by arginine decarboxylase: CTRC342_01980.
  Sulfite <=> Hydrogen sulfide. Hydrogen sulfide + 3 NADP+ + 3 H2O <=> Sulfite + 3 NADPH + 3 H+ (R00858, EC 1.8.1.2). Catalysed by sulfite reductase (NADPH) flavoprotein alpha-component: CTRC342_02305.
  Dihydrolipoylprotein <=> Lipoylprotein. Dihydrolipoylprotein + NAD+ <=> Lipoylprotein + NADH + H+ (R03815, EC 1.8.1.4). Catalysed by dihydrolipoyl dehydrogenase: CTRC342_02975.
  Phenylpyruvate <=> L-Phenylalanine. L-Phenylalanine + 2-Oxoglutarate <=> Phenylpyruvate + L-Glutamate (R00694, EC 2.6.1.1). Catalysed by aspartate aminotransferase: CTRC342_03410.
  Starch <=> D-Glucose 1-phosphate. Starch + Orthophosphate <=> Amylose + D-Glucose 1-phosphate (R02111, EC 2.4.1.1). Catalysed by glycogen phosphorylase: CTRC342_01315.
  2-Oxoadipate <=> Glutaryl-CoA. 2-Oxoadipate + CoA + NAD+ <=> Glutaryl-CoA + CO2 + NADH + H+ (R01933, EC 1.2.1.-). Catalysed by dihydrolipoyl dehydrogenase: CTRC342_02975; 2-oxoglutarate dehydrogenase E2 component (dihydrolipoamide succinyltransferase): CTRC342_00290, CTRC342_02115.
  Malonyl-[acyl-carrier protein] + Hexadecanoyl-[acp] <=> 3-Oxostearoyl-[acp]. Hexadecanoyl-[acp] + Malonyl-[acyl-carrier protein] <=> 3-Oxostearoyl-[acp] + Acyl-carrier protein + CO2 (R07762, EC 2.3.1.179). Catalysed by 3-oxoacyl-[acyl-carrier-protein] synthase II: CTRC342_04305.
  3-Oxostearoyl-[acp] <=> (3R)-3-Hydroxyoctadecanoyl-[acyl-carrier protein]. 3-Oxostearoyl-[acp] + NADPH + H+ <=> (3R)-3-Hydroxyoctadecanoyl-[acyl-carrier protein] + NADP+ (R07763, EC 1.1.1.100). Catalysed by 3-oxoacyl-[acyl-carrier protein] reductase: fabG.
  (3R)-3-Hydroxyoctadecanoyl-[acyl-carrier protein] <=> (2E)-Octadecenoyl-[acp]. (3R)-3-Hydroxyoctadecanoyl-[acyl-carrier protein] <=> (2E)-Octadecenoyl-[acp] + H2O (R07764, EC 2.3.1.-, 4.2.1.-). Catalysed by 3-hydroxyacyl-[acyl-carrier-protein] dehydratase: fabZ.
  (2E)-Octadecenoyl-[acp] <=> Octadecanoyl-[acyl-carrier protein]. (2E)-Octadecenoyl-[acp] + NADH + H+ <=> Octadecanoyl-[acyl-carrier protein] + NAD+ (R07765, EC 1.3.1.9). Catalysed by enoyl-[acyl-carrier protein] reductase I: CTRC342_00545.
  Octanoic acid <=> [Lipoyl-carrier protein E2]-N6-octanoyl-L-lysine. ATP + Octanoic acid + Lipoyl-carrier protein E2 <=> [Lipoyl-carrier protein E2]-N6-octanoyl-L-lysine + AMP + Diphosphate (R12429, EC 6.3.1.20). Catalysed by lipoate---protein ligase: CTRC342_01505, CTRC342_02680.
  CoA <=> Acyl-carrier protein. CoA + Apo-[acyl-carrier protein] <=> Adenosine 3',5'-bisphosphate + Acyl-carrier protein (R01625, EC 2.7.8.7). Catalysed by holo-[acyl-carrier protein] synthase: acpS (CTRC342_00520).
  (4R)-4-Hydroxy-2-oxoglutarate <=> L-erythro-4-Hydroxyglutamate. L-erythro-4-Hydroxyglutamate + 2-Oxoglutarate <=> (4R)-4-Hydroxy-2-oxoglutarate + L-Glutamate (R05052, EC 2.6.1.1). Catalysed by aspartate aminotransferase: CTRC342_03410.
  alpha-D-Ribose 1,2-cyclic phosphate 5-phosphate <=> D-Ribose 1,5-bisphosphate. alpha-D-Ribose 1,2-cyclic phosphate 5-phosphate + H2O <=> D-Ribose 1,5-bisphosphate (R10205, EC 3.1.4.55). Catalysed by phosphoribosyl 1,2-cyclic phosphate phosphodiesterase: CTRC342_02015.
  Pyruvate <=> Acetyl-CoA. Pyruvate + CoA + NAD+ <=> Acetyl-CoA + CO2 + NADH + H+ (R00209, EC 1.2.1.104). Catalysed by pyruvate dehydrogenase E1 component subunit alpha: CTRC342_01300; pyruvate dehydrogenase E1 component subunit beta: CTRC342_01305; dihydrolipoyl dehydrogenase: CTRC342_02975; pyruvate dehydrogenase E2 component (dihydrolipoyllysine-residue acetyltransferase): CTRC342_01310.
  L-Cysteate <=> 3-Sulfopyruvate. L-Cysteate + 2-Oxoglutarate <=> 3-Sulfopyruvate + L-Glutamate (R02433, EC 2.6.1.1). Catalysed by aspartate aminotransferase: CTRC342_03410.
  D-Alanine <=> D-Alanyl-D-alanine. ATP + 2 D-Alanine <=> ADP + Orthophosphate + D-Alanyl-D-alanine (R01150, EC 6.3.2.4). Catalysed by D-alanine-D-alanine ligase: CTRC342_04265.
  3-Sulfinylpyruvate <=> 3-Sulfino-L-alanine. 3-Sulfino-L-alanine + 2-Oxoglutarate <=> 3-Sulfinylpyruvate + L-Glutamate (R02619, EC 2.6.1.1). Catalysed by aspartate aminotransferase: CTRC342_03410.
  L-Cysteine + [Enzyme]-cysteine <=> [Enzyme]-S-sulfanylcysteine. [Enzyme]-cysteine + L-Cysteine <=> [Enzyme]-S-sulfanylcysteine + L-Alanine (R07460, EC 2.8.1.7). Catalysed by cysteine desulfurase: CTRC342_01365, CTRC342_03880.
  Mercaptopyruvate <=> L-Cysteine. L-Cysteine + 2-Oxoglutarate <=> Mercaptopyruvate + Glutamate (R00896, EC 2.6.1.1). Catalysed by aspartate aminotransferase: CTRC342_03410.
  Phosphoenolpyruvate <=> Pyruvate. Nucleoside triphosphate + Pyruvate <=> NDP + Phosphoenolpyruvate (R02320, EC 2.7.1.40). Catalysed by pyruvate kinase: CTRC342_01760.
  2-Oxoglutarate <=> Succinyl-CoA. 2-Oxoglutarate + CoA + NAD+ <=> Succinyl-CoA + CO2 + NADH + H+ (R08549, EC 1.2.1.105). Catalysed by 2-oxoglutarate dehydrogenase E1 component: sucA; dihydrolipoyl dehydrogenase: CTRC342_02975; 2-oxoglutarate dehydrogenase E2 component (dihydrolipoamide succinyltransferase): CTRC342_00290, CTRC342_02115.
  Itaconate <=> Itaconyl-CoA. ATP + Itaconate + CoA <=> ADP + Orthophosphate + Itaconyl-CoA (R02404, EC 6.2.1.5). Catalysed by succinyl-CoA synthetase alpha subunit: CTRC342_04595; succinyl-CoA synthetase beta subunit: sucC.
  D-Fructose 6-phosphate <=> D-Fructose 1,6-bisphosphate. Diphosphate + D-Fructose 6-phosphate <=> Orthophosphate + D-Fructose 1,6-bisphosphate (R00764, EC 2.7.1.90). Catalysed by diphosphate-dependent phosphofructokinase: CTRC342_01100.
  GDP <=> GTP. GTP + Pyruvate <=> GDP + Phosphoenolpyruvate (R00430, EC 2.7.1.40). Catalysed by pyruvate kinase: CTRC342_01760.
  Xanthosine 5'-phosphate <=> Xanthosine. Xanthosine 5'-phosphate + H2O <=> Xanthosine + Orthophosphate (R02719, EC 3.1.3.5). Catalysed by 5'/3'-nucleotidase: surE.
  dGTP <=> dGMP. dGTP + H2O <=> dGMP + Diphosphate (R01855, EC 3.6.1.-). Catalysed by XTP/dITP diphosphohydrolase: CTRC342_03235.
  Deoxyguanosine <=> dGMP. dGMP + H2O <=> Deoxyguanosine + Orthophosphate (R01968, EC 3.1.3.5). Catalysed by 5'/3'-nucleotidase: surE.
  Dihydrofolate <=> Folate. Dihydrofolate + NAD+ <=> Folate + NADH + H+ (R02235, EC 1.5.1.3). Catalysed by dihydrofolate reductase: CTRC342_03270.
  Folate <=> Tetrahydrofolate. Tetrahydrofolate + 2 NAD+ <=> Folate + 2 NADH + 2 H+ (R00937, EC 1.5.1.3). Catalysed by dihydrofolate reductase: CTRC342_03270.
  Folinic acid <=> 5,10-Methenyltetrahydrofolate. ATP + Folinic acid + H+ <=> ADP + Orthophosphate + 5,10-Methenyltetrahydrofolate (R02301, EC 6.3.3.2). Catalysed by 5-formyltetrahydrofolate cyclo-ligase: CTRC342_03475.
  Tetrahydrofolate <=> 10-Formyltetrahydrofolate. L-Methionyl-tRNA + 10-Formyltetrahydrofolate <=> Tetrahydrofolate + N-Formylmethionyl-tRNA (R03940, EC 2.1.2.9). Catalysed by methionyl-tRNA formyltransferase: fmt (CTRC342_02835).
  Folate <=> Tetrahydrofolate. Tetrahydrofolate + 2 NADP+ <=> Folate + 2 NADPH + 2 H+ (R00940, EC 1.5.1.3). Catalysed by dihydrofolate reductase: CTRC342_03270.
  Dihydrofolate <=> Folate. Dihydrofolate + NADP+ <=> Folate + NADPH + H+ (R02236, EC 1.5.1.3). Catalysed by dihydrofolate reductase: CTRC342_03270.
  AMP <=> Adenine. AMP + H2O <=> Adenine + D-Ribose 5-phosphate (R00182, EC 3.2.2.4). Catalysed by AMP nucleosidase: CTRC342_04205.
  Adenosine <=> Adenine. Adenosine + Orthophosphate <=> Adenine + alpha-D-Ribose 1-phosphate (R01561, EC 2.4.2.1). Catalysed by purine-nucleoside/S-methyl-5'-thioadenosine phosphorylase / adenosine deaminase: CTRC342_00295.
  dATP <=> dADP. dATP + Pyruvate <=> dADP + Phosphoenolpyruvate (R01138, EC 2.7.1.40). Catalysed by pyruvate kinase: CTRC342_01760.
  dADP <=> dAMP. ATP + dAMP <=> ADP + dADP (R01547, EC 2.7.4.3). Catalysed by adenylate kinase: adk.
  dAMP <=> Deoxyadenosine. dAMP + H2O <=> Deoxyadenosine + Orthophosphate (R02088, EC 3.1.3.5). Catalysed by 5'/3'-nucleotidase: surE.
  Dimethylallyl diphosphate <=> tRNA containing 6-isopentenyladenosine. Dimethylallyl diphosphate + tRNA adenine <=> Diphosphate + tRNA containing 6-isopentenyladenosine (R01122, EC 2.5.1.75). Catalysed by tRNA dimethylallyltransferase: miaA (CTRC342_04285).
  3-Methyl-2-oxobutanoic acid <=> L-Valine. L-Valine + H2O + NAD+ <=> 3-Methyl-2-oxobutanoic acid + Ammonia + NADH + H+ (R01434, EC 1.4.1.9). Catalysed by leucine dehydrogenase: CTRC342_04320.
  3-Methyl-2-oxobutanoic acid <=> [Dihydrolipoyllysine-residue (2-methylpropanoyl)transferase] S-(2-methylpropanoyl)dihydrolipoyllysine. 3-Methyl-2-oxobutanoic acid + Enzyme N6-(lipoyl)lysine <=> [Dihydrolipoyllysine-residue (2-methylpropanoyl)transferase] S-(2-methylpropanoyl)dihydrolipoyllysine + CO2 (R01701, EC 1.2.4.4). Catalysed by 2-oxoisovalerate dehydrogenase E1 component: CTRC342_01805.
  2-Oxobutanoate <=> 2-(alpha-Hydroxypropyl)thiamine diphosphate. 2-Oxobutanoate + Thiamin diphosphate <=> 2-(alpha-Hydroxypropyl)thiamine diphosphate + CO2 (R10996, EC 1.2.4.4). Catalysed by 2-oxoisovalerate dehydrogenase E1 component: CTRC342_01805.
  2-(alpha-Hydroxypropyl)thiamine diphosphate <=> Enzyme N6-(S-propyldihydrolipoyl)lysine. 2-(alpha-Hydroxypropyl)thiamine diphosphate + Enzyme N6-(lipoyl)lysine <=> Enzyme N6-(S-propyldihydrolipoyl)lysine + Thiamin diphosphate (R10997, EC 1.2.4.4). Catalysed by 2-oxoisovalerate dehydrogenase E1 component: CTRC342_01805.
  (S)-3-Methyl-2-oxopentanoic acid <=> L-Isoleucine. L-Isoleucine + NAD+ + H2O <=> (S)-3-Methyl-2-oxopentanoic acid + Ammonia + NADH + H+ (R02196, EC 1.4.1.9). Catalysed by leucine dehydrogenase: CTRC342_04320.
  (S)-3-Methyl-2-oxopentanoic acid <=> [Dihydrolipoyllysine-residue (2-methylpropanoyl)transferase] S-(2-methylbutanoyl)dihydrolipoyllysine. (S)-3-Methyl-2-oxopentanoic acid + Enzyme N6-(lipoyl)lysine <=> [Dihydrolipoyllysine-residue (2-methylpropanoyl)transferase] S-(2-methylbutanoyl)dihydrolipoyllysine + CO2 (R04225, EC 1.2.4.4). Catalysed by 2-oxoisovalerate dehydrogenase E1 component: CTRC342_01805.
  D-Fructose 1-phosphate <=> Glycerone phosphate. D-Fructose 1-phosphate <=> Glycerone phosphate + D-Glyceraldehyde (R02568, EC 4.1.2.13). Catalysed by fructose-bisphosphate aldolase, class I: CTRC342_01140.
  CTP <=> CMP. CTP + H2O <=> CMP + Diphosphate (R00515, EC 3.6.1.-). Catalysed by nucleoside triphosphate pyrophosphatase: CTRC342_01850.
  CMP <=> Cytidine. CMP + H2O <=> Cytidine + Orthophosphate (R00511, EC 3.1.3.5). Catalysed by 5'/3'-nucleotidase: surE.
  CDP <=> CMP. ATP + CMP <=> ADP + CDP (R00512, EC 2.7.4.25). Catalysed by CMP/dCMP kinase: cmk (CTRC342_02415).
  dCTP <=> dUTP. dCTP + H2O <=> dUTP + Ammonia (R02325, EC 3.5.4.13). Catalysed by dCTP deaminase: dcd (CTRC342_00205).
  dUDP <=> dUMP. ATP + dUMP <=> ADP + dUDP (R02098, EC 2.7.4.9). Catalysed by dTMP kinase: tmk.
  L-Serine <=> 5,10-Methylenetetrahydromethanopterin. L-Serine + 5,6,7,8-Tetrahydromethanopterin <=> 5,10-Methylenetetrahydromethanopterin + Glycine + H2O (R09099, EC 2.1.2.1). Catalysed by glycine hydroxymethyltransferase: CTRC342_02285.
  Uroporphyrinogen I <=> Coproporphyrinogen I. Uroporphyrinogen I <=> Coproporphyrinogen I + 4 CO2 (R04972, EC 4.1.1.37). Catalysed by uroporphyrinogen decarboxylase: hemE.
  UMP <=> UTP. UTP + H2O <=> UMP + Diphosphate (R00662, EC 3.6.1.-). Catalysed by nucleoside triphosphate pyrophosphatase: CTRC342_01850.
  UMP <=> Uridine. UMP + H2O <=> Uridine + Orthophosphate (R00963, EC 3.1.3.5). Catalysed by 5'/3'-nucleotidase: surE.
  Thiamin diphosphate <=> Thiamin triphosphate. Thiamin diphosphate + ADP <=> Thiamin triphosphate + AMP (R11319, EC 2.7.4.3). Catalysed by adenylate kinase: adk.
  2-Polyprenyl-6-methoxy-1,4-benzoquinone <=> 2-Polyprenyl-3-methyl-6-methoxy-1,4-benzoquinone. 2-Polyprenyl-6-methoxy-1,4-benzoquinone + S-Adenosyl-L-methionine <=> 2-Polyprenyl-3-methyl-6-methoxy-1,4-benzoquinone + S-Adenosyl-L-homocysteine (R08774). Catalysed by demethylmenaquinone methyltransferase / 2-methoxy-6-polyprenyl-1,4-benzoquinol methylase: ubiE.
  Links Ubiquinol and Ubiquinone. 2 Ubiquinol + Oxygen + 4 H+ <=> 2 Ubiquinone + 2 H2O + 4 H+ (R11325, EC 7.1.1.7). Catalysed by cytochrome bd ubiquinol oxidase subunit I: CTRC342_00075; cytochrome bd ubiquinol oxidase subunit II: CTRC342_00080.
  meso-2,6-Diaminoheptanedioate <=> UDP-N-acetylmuramoyl-L-alanyl-gamma-D-glutamyl-meso-2,6-diaminopimelate. ATP + UDP-N-acetylmuramoyl-L-alanyl-D-glutamate + meso-2,6-Diaminoheptanedioate <=> ADP + Orthophosphate + UDP-N-acetylmuramoyl-L-alanyl-gamma-D-glutamyl-meso-2,6-diaminopimelate (R02788, EC 6.3.2.13). Catalysed by UDP-N-acetylmuramoyl-L-alanyl-D-glutamate--2,6-diaminopimelate ligase: murE (CTRC342_01425).
  UDP-N-acetylmuramoyl-L-alanyl-gamma-D-glutamyl-meso-2,6-diaminopimelate <=> UDP-N-acetylmuramoyl-L-alanyl-D-glutamyl-6-carboxy-L-lysyl-D-alanyl-D-alanine. ATP + UDP-N-acetylmuramoyl-L-alanyl-gamma-D-glutamyl-meso-2,6-diaminopimelate + D-Alanyl-D-alanine <=> ADP + Orthophosphate + UDP-N-acetylmuramoyl-L-alanyl-D-glutamyl-6-carboxy-L-lysyl-D-alanyl-D-alanine (R04617, EC 6.3.2.10). Catalysed by UDP-N-acetylmuramoyl-tripeptide--D-alanyl-D-alanine ligase: CTRC342_04235.
  UDP-N-acetylmuramoyl-L-alanyl-D-glutamyl-6-carboxy-L-lysyl-D-alanyl-D-alanine <=> Undecaprenyl-diphospho-N-acetylmuramoyl-L-alanyl-D-glutamyl-meso-2,6-diaminopimeloyl-D-alanyl-D-alanine. UDP-N-acetylmuramoyl-L-alanyl-D-glutamyl-6-carboxy-L-lysyl-D-alanyl-D-alanine + di-trans,poly-cis-Undecaprenyl phosphate <=> UMP + Undecaprenyl-diphospho-N-acetylmuramoyl-L-alanyl-D-glutamyl-meso-2,6-diaminopimeloyl-D-alanyl-D-alanine (R05630, EC 2.7.8.13). Catalysed by phospho-N-acetylmuramoyl-pentapeptide-transferase: mraY (CTRC342_04240).
  Undecaprenyl-diphospho-N-acetylmuramoyl-L-alanyl-D-glutamyl-meso-2,6-diaminopimeloyl-D-alanyl-D-alanine <=> Undecaprenyl-diphospho-N-acetylmuramoyl-(N-acetylglucosamine)-L-alanyl-D-glutamyl-meso-2,6-diaminopimeloyl-D-alanyl-D-alanine. Undecaprenyl-diphospho-N-acetylmuramoyl-L-alanyl-D-glutamyl-meso-2,6-diaminopimeloyl-D-alanyl-D-alanine + UDP-N-acetyl-alpha-D-glucosamine <=> Undecaprenyl-diphospho-N-acetylmuramoyl-(N-acetylglucosamine)-L-alanyl-D-glutamyl-meso-2,6-diaminopimeloyl-D-alanyl-D-alanine + UDP (R05032, EC 2.4.1.227). Catalysed by UDP-N-acetylglucosamine--N-acetylmuramyl-(pentapeptide) pyrophosphoryl-undecaprenol N-acetylglucosamine transferase: murG (CTRC342_04260).
  Nicotinate D-ribonucleotide <=> Nicotinate D-ribonucleoside. Nicotinate D-ribonucleotide + H2O <=> Nicotinate D-ribonucleoside + Orthophosphate (R03346, EC 3.1.3.5). Catalysed by 5'/3'-nucleotidase: surE.
  dGDP <=> dGTP. dGTP + Pyruvate <=> dGDP + Phosphoenolpyruvate (R01858, EC 2.7.1.40). Catalysed by pyruvate kinase: CTRC342_01760.
  dGDP <=> dGMP. ATP + dGMP <=> ADP + dGDP (R02090, EC 2.7.4.8). Catalysed by guanylate kinase: gmk.
  dCDP <=> dCMP. ATP + dCMP <=> ADP + dCDP (R01665, EC 2.7.4.25). Catalysed by CMP/dCMP kinase: cmk.
  4-Methyl-2-oxopentanoate <=> L-Leucine. L-Leucine + H2O + NAD+ <=> 4-Methyl-2-oxopentanoate + Ammonia + NADH + H+ (R01088, EC 1.4.1.9). Catalysed by leucine dehydrogenase: CTRC342_04320.
  Links Enzyme N6-(lipoyl)lysine + 4-Methyl-2-oxopentanoate and [Dihydrolipoyllysine-residue (2-methylpropanoyl)transferase] S-(3-methylbutanoyl)dihydrolipoyllysine. 4-Methyl-2-oxopentanoate + Enzyme N6-(lipoyl)lysine <=> [Dihydrolipoyllysine-residue (2-methylpropanoyl)transferase] S-(3-methylbutanoyl)dihydrolipoyllysine + CO2 (R01702, EC 1.2.4.4). Catalysed by 2-oxoisovalerate dehydrogenase E1 component: CTRC342_01805.
  Indole <=> L-Tryptophan. L-Serine + Indole <=> L-Tryptophan + H2O (R00674, EC 4.2.1.20). Catalysed by tryptophan synthase alpha chain: CTRC342_00920; tryptophan synthase beta chain: CTRC342_00915.
  dTTP <=> dTMP. dTTP + H2O <=> dTMP + Diphosphate (R11323, EC 3.6.1.-). Catalysed by nucleoside triphosphate pyrophosphatase: CTRC342_01850.
  Thymidine <=> dTMP. dTMP + H2O <=> Thymidine + Orthophosphate (R01569, EC 3.1.3.5). Catalysed by 5'/3'-nucleotidase: surE.
  Biotin <=> Biotinyl-5'-AMP. ATP + Biotin <=> Diphosphate + Biotinyl-5'-AMP (R01074, EC 6.3.4.15). Catalysed by BirA family transcriptional regulator, biotin operon repressor / biotin---[acetyl-CoA-carboxylase] ligase: CTRC342_03905.
  Biotinyl-5'-AMP <=> Holo-[carboxylase]. Biotinyl-5'-AMP + Apo-[carboxylase] <=> AMP + Holo-[carboxylase] (R05145, EC 6.3.4.15). Catalysed by BirA family transcriptional regulator, biotin operon repressor / biotin---[acetyl-CoA-carboxylase] ligase: CTRC342_03905.
  Tetrahydrobiopterin <=> 7,8-Dihydrobiopterin. Tetrahydrobiopterin + NADP+ <=> 7,8-Dihydrobiopterin + NADPH + H+ (R11765, EC 1.5.1.3). Catalysed by dihydrofolate reductase: CTRC342_03270.
  Reduced FMN <=> Prenylated FMNH2. Dimethylallyl phosphate + Reduced FMN <=> Prenylated FMNH2 + Orthophosphate (R11225, EC 2.5.1.129). Catalysed by flavin prenyltransferase: CTRC342_01165.
  D-Tagatose 6-phosphate <=> D-Tagatose 1,6-bisphosphate. D-Tagatose 6-phosphate + ATP <=> D-Tagatose 1,6-bisphosphate + ADP (R03236, EC 2.7.1.11). Catalysed by 6-phosphofructokinase 1: CTRC342_01090.
  D-Tagatose 6-phosphate <=> D-Tagatose 1,6-bisphosphate. CTP + D-Tagatose 6-phosphate <=> CDP + D-Tagatose 1,6-bisphosphate (R03237, EC 2.7.1.11). Catalysed by 6-phosphofructokinase 1: CTRC342_01090.
  D-Tagatose 6-phosphate <=> D-Tagatose 1,6-bisphosphate. UTP + D-Tagatose 6-phosphate <=> UDP + D-Tagatose 1,6-bisphosphate (R03238, EC 2.7.1.11). Catalysed by 6-phosphofructokinase 1: CTRC342_01090.
  D-Tagatose 6-phosphate <=> D-Tagatose 1,6-bisphosphate. ITP + D-Tagatose 6-phosphate <=> IDP + D-Tagatose 1,6-bisphosphate (R03239, EC 2.7.1.11). Catalysed by 6-phosphofructokinase 1: CTRC342_01090.
  3'-Phosphoadenylyl sulfate <=> Adenylyl sulfate. 3'-Phosphoadenylyl sulfate + H2O <=> Adenylyl sulfate + Orthophosphate (R00508, EC 3.1.3.7). Catalysed by 3'(2'), 5'-bisphosphate nucleotidase: CTRC342_04325.
  sn-Glycerol 3-phosphate <=> Glycerone phosphate. sn-Glycerol 3-phosphate + NAD+ <=> Glycerone phosphate + NADH + H+ (R00842, EC 1.1.1.94). Catalysed by glycerol-3-phosphate dehydrogenase (NAD(P)+): gpsA (CTRC342_03840).
  sn-Glycerol 3-phosphate <=> Glycerone phosphate. sn-Glycerol 3-phosphate + NADP+ <=> Glycerone phosphate + NADPH + H+ (R00844, EC 1.1.1.94). Catalysed by glycerol-3-phosphate dehydrogenase (NAD(P)+): gpsA.
  CDP-diacylglycerol <=> Phosphatidylglycerophosphate. CDP-diacylglycerol + sn-Glycerol 3-phosphate <=> CMP + Phosphatidylglycerophosphate (R01801, EC 2.7.8.5). Catalysed by CDP-diacylglycerol---glycerol-3-phosphate 3-phosphatidyltransferase: CTRC342_02655, CTRC342_04450.
  D-Glucose 6-phosphate <=> D-Fructose 6-phosphate (R00771, EC 5.3.1.9). Catalysed by glucose-6-phosphate isomerase: pgi.
  Cys-Gly <=> Glycine + L-Cysteine. Cys-Gly + H2O <=> L-Cysteine + Glycine (R00899, EC 3.4.11.1). Catalysed by leucyl aminopeptidase: CTRC342_00240.
  R-S-Cysteinylglycine <=> S-Substituted L-cysteine. R-S-Cysteinylglycine + H2O <=> S-Substituted L-cysteine + Glycine (R04951, EC 3.4.11.1). Catalysed by leucyl aminopeptidase: CTRC342_00240.
  ITP <=> IMP. ITP + H2O <=> IMP + Diphosphate (R00720, EC 3.6.1.66). Catalysed by XTP/dITP diphosphohydrolase: CTRC342_03235.
  ITP <=> IDP. ATP + IDP <=> ADP + ITP (R00722, EC 2.7.4.6). Catalysed by nucleoside-diphosphate kinase: ndk.
  Acyl-[acyl-carrier protein] <=> trans-2,3-Dehydroacyl-[acyl-carrier protein]. Acyl-[acyl-carrier protein] + NADP+ <=> trans-2,3-Dehydroacyl-[acyl-carrier protein] + NADPH + H+ (R01404, EC 1.3.1.10). Catalysed by enoyl-[acyl-carrier protein] reductase I: CTRC342_00545.
  Deoxycytidine <=> dCMP. dCMP + H2O <=> Deoxycytidine + Orthophosphate (R01664, EC 3.1.3.5). Catalysed by 5'/3'-nucleotidase: surE.
  Nicotinamide-beta-riboside <=> Nicotinamide D-ribonucleotide. Nicotinamide D-ribonucleotide + H2O <=> Nicotinamide-beta-riboside + Orthophosphate (R02323, EC 3.1.3.5). Catalysed by 5'/3'-nucleotidase: surE.
  Deoxyuridine <=> dUMP. dUMP + H2O <=> Deoxyuridine + Orthophosphate (R02102, EC 3.1.3.5). Catalysed by 5'/3'-nucleotidase: surE.
  beta-D-Fructose 6-phosphate <=> alpha-D-Glucose 6-phosphate. alpha-D-Glucose 6-phosphate <=> beta-D-Fructose 6-phosphate (R02740, EC 5.3.1.9). Catalysed by glucose-6-phosphate isomerase: pgi.
  3-Oxoacyl-[acyl-carrier protein] <=> (3R)-3-Hydroxyacyl-[acyl-carrier protein]. (3R)-3-Hydroxyacyl-[acyl-carrier protein] + NADP+ <=> 3-Oxoacyl-[acyl-carrier protein] + NADPH + H+ (R02767, EC 1.1.1.100). Catalysed by 3-oxoacyl-[acyl-carrier protein] reductase: fabG.
  (3R)-3-Hydroxyacyl-[acyl-carrier protein] <=> trans-2,3-Dehydroacyl-[acyl-carrier protein]. (3R)-3-Hydroxyacyl-[acyl-carrier protein] <=> trans-2,3-Dehydroacyl-[acyl-carrier protein] + H2O (R10208, EC 4.2.1.59). Catalysed by 3-hydroxyacyl-[acyl-carrier-protein] dehydratase: fabZ.
  UDP-N-acetylmuramoyl-L-alanine <=> UDP-N-acetylmuramoyl-L-alanyl-D-glutamate. ATP + UDP-N-acetylmuramoyl-L-alanine + D-Glutamate <=> ADP + Orthophosphate + UDP-N-acetylmuramoyl-L-alanyl-D-glutamate (R02783, EC 6.3.2.9). Catalysed by UDP-N-acetylmuramoylalanine--D-glutamate ligase: murD (CTRC342_04245).
  UDP-N-acetylmuramoyl-L-alanyl-gamma-D-glutamyl-L-lysine <=> UDPMurNAc(oyl-L-Ala-D-gamma-Glu-L-Lys-D-Ala-D-Ala). ATP + UDP-N-acetylmuramoyl-L-alanyl-gamma-D-glutamyl-L-lysine + D-Alanyl-D-alanine <=> ADP + Orthophosphate + UDPMurNAc(oyl-L-Ala-D-gamma-Glu-L-Lys-D-Ala-D-Ala) (R04573, EC 6.3.2.10). Catalysed by UDP-N-acetylmuramoyl-tripeptide--D-alanyl-D-alanine ligase: CTRC342_04235.
  UDPMurNAc(oyl-L-Ala-D-gamma-Glu-L-Lys-D-Ala-D-Ala) <=> MurAc(oyl-L-Ala-D-gamma-Glu-L-Lys-D-Ala-D-Ala)-diphospho-undecaprenol. UDPMurNAc(oyl-L-Ala-D-gamma-Glu-L-Lys-D-Ala-D-Ala) + di-trans,poly-cis-Undecaprenyl phosphate <=> UMP + MurAc(oyl-L-Ala-D-gamma-Glu-L-Lys-D-Ala-D-Ala)-diphospho-undecaprenol (R05629, EC 2.7.8.13). Catalysed by phospho-N-acetylmuramoyl-pentapeptide-transferase: mraY.
  MurAc(oyl-L-Ala-D-gamma-Glu-L-Lys-D-Ala-D-Ala)-diphospho-undecaprenol <=> Undecaprenyl-diphospho-N-acetylmuramoyl-(N-acetylglucosamine)-L-alanyl-gamma-D-glutamyl-L-lysyl-D-alanyl-D-alanine. MurAc(oyl-L-Ala-D-gamma-Glu-L-Lys-D-Ala-D-Ala)-diphospho-undecaprenol + UDP-N-acetyl-alpha-D-glucosamine <=> Undecaprenyl-diphospho-N-acetylmuramoyl-(N-acetylglucosamine)-L-alanyl-gamma-D-glutamyl-L-lysyl-D-alanyl-D-alanine + UDP (R05662, EC 2.4.1.227). Catalysed by UDP-N-acetylglucosamine--N-acetylmuramyl-(pentapeptide) pyrophosphoryl-undecaprenol N-acetylglucosamine transferase: murG.
  XTP <=> Xanthosine 5'-phosphate. XTP + H2O <=> Xanthosine 5'-phosphate + Diphosphate (R02720, EC 3.6.1.66). Catalysed by XTP/dITP diphosphohydrolase: CTRC342_03235.
  3'-AMP <=> Adenosine. 3'-AMP + H2O <=> Adenosine + Orthophosphate (R01562, EC 3.1.3.6). Catalysed by 5'/3'-nucleotidase: surE.
  3'-UMP <=> Uridine. 3'-UMP + H2O <=> Uridine + Orthophosphate (R01877, EC 3.1.3.6). Catalysed by 5'/3'-nucleotidase: surE.
  L-Selenocysteine <=> L-Alanine + Hydrogen selenide. L-Selenocysteine + Reduced acceptor <=> Hydrogen selenide + L-Alanine + Acceptor (R03599, EC 4.4.1.16). Catalysed by cysteine desulfurase / selenocysteine lyase: CTRC342_03700.
  Glutaminyl-tRNA <=> L-Glutamyl-tRNA(Gln). Glutaminyl-tRNA + L-Glutamate + Orthophosphate + ADP <=> L-Glutamyl-tRNA(Gln) + L-Glutamine + ATP + H2O (R03905, EC 6.3.5.7). Catalysed by aspartyl-tRNA(Asn)/glutamyl-tRNA(Gln) amidotransferase subunit A: gatA (CTRC342_00020); aspartyl-tRNA(Asn)/glutamyl-tRNA(Gln) amidotransferase subunit B: gatB (CTRC342_00025); aspartyl-tRNA(Asn)/glutamyl-tRNA(Gln) amidotransferase subunit C: gatC (CTRC342_00015).
  3'-CMP <=> Cytidine. 3'-CMP + H2O <=> Cytidine + Orthophosphate (R02370, EC 3.1.3.6). Catalysed by 5'/3'-nucleotidase: surE.
  L-Selenomethionine <=> Selenomethionyl-tRNA(Met). ATP + L-Selenomethionine + tRNA(Met) <=> AMP + Diphosphate + Selenomethionyl-tRNA(Met) (R04773, EC 6.1.1.10). Catalysed by methionyl-tRNA synthetase: CTRC342_00170.
  Guanosine 3'-phosphate <=> Guanosine. Guanosine 3'-phosphate + H2O <=> Guanosine + Orthophosphate (R02148, EC 3.1.3.6). Catalysed by 5'/3'-nucleotidase: surE.
  (R)-Lipoate <=> Lipoyl-AMP. ATP + (R)-Lipoate <=> Diphosphate + Lipoyl-AMP (R07770, EC 6.3.1.20). Catalysed by lipoate---protein ligase: CTRC342_01505, CTRC342_02680.
  (R)-Lipoate <=> Enzyme N6-(lipoyl)lysine. ATP + (R)-Lipoate + [Lipoyl-carrier protein]-L-lysine <=> Protein N6-(lipoyl)lysine + AMP + Diphosphate (R11143, EC 6.3.1.20). Catalysed by lipoate---protein ligase: CTRC342_01505, CTRC342_02680.
  H. pylori KDO2-lipid IVA <=> Stearoyl-KDO2-lipid IVA. Octadecanoyl-[acyl-carrier protein] + H. pylori KDO2-lipid IVA <=> Stearoyl-KDO2-lipid IVA + Acyl-carrier protein (R12193, EC 2.3.1.-). Catalysed by Kdo2-lipid IVA lauroyltransferase/acyltransferase: CTRC342_00060.
  Acyl-[acyl-carrier protein] <=> Acyl phosphate. Acyl-[acyl-carrier protein] + Orthophosphate <=> Acyl phosphate + Acyl-carrier protein (R12240, EC 2.3.1.274). Catalysed by phosphate acyltransferase: CTRC342_04525.
  (R)-Lipoate <=> Lipoylprotein. ATP + (R)-Lipoate + Glycine cleavage system H <=> Lipoylprotein + AMP + Diphosphate (R12433, EC 6.3.1.20). Catalysed by lipoate---protein ligase: CTRC342_01505, CTRC342_02680.
  Dihydrolipoate <=> Dihydrolipoyl-AMP. ATP + Dihydrolipoate <=> Dihydrolipoyl-AMP + Diphosphate (R12434). Catalysed by lipoate---protein ligase: CTRC342_01505, CTRC342_02680.
  Acyl-[acyl-carrier protein] + Malonyl-[acyl-carrier protein] <=> 3-Oxoacyl-[acyl-carrier protein] + CO2 + Acyl-carrier protein (R02768, EC 2.3.1.179). Catalysed by 3-oxoacyl-[acyl-carrier-protein] synthase II: CTRC342_04305.

Other genes on the map
  CTRC342_01620: V-type ATP synthase subunit A [K02117; EC 7.1.2.2, 7.2.2.1]
  CTRC342_01615: V-type ATP synthase subunit B [K02118]
  CTRC342_01610: V-type ATP synthase subunit D [K02120]
  CTRC342_01630: V-type ATP synthase subunit E [K02121]
  CTRC342_01605: V-type ATP synthase subunit I [K02123]
  CTRC342_01600: V-type ATP synthase subunit K [K02124]
  CTRC342_01430: penicillin-binding protein [K03587; EC 3.4.16.4]
  CTRC342_02945: D-alanyl-D-alanine carboxypeptidase [K07258; EC 3.4.16.4]

Name of this pathway: Metabolic pathways - Chlamydia trachomatis RC-F(s)/342
KEGG pathway ctfs01100

Modules complete in this genome
  Shikimate pathway, phosphoenolpyruvate + erythrose-4P => chorismate (M00022)
  Pyrimidine ribonucleotide biosynthesis, UMP => UDP/UTP,CDP/CTP (M00052)
  Deoxyribonucleotide biosynthesis, ADP/GDP/CDP/UDP => dATP/dGTP/dCTP/dUTP (M00053)
  Glycolysis, core module involving three-carbon compounds (M00002)
  Pentose phosphate pathway (Pentose phosphate cycle) (M00004)
  Pentose phosphate pathway, oxidative phase, glucose-6P => ribulose-5P (M00006)
  Pentose phosphate pathway, non-oxidative phase, fructose-6P => ribose-5P (M00007)
  Heme biosynthesis, plants and bacteria, glutamate => heme (M00121)
  Fatty acid biosynthesis, initiation (M00082)
  Fatty acid biosynthesis, elongation (M00083)
  Pyruvate oxidation, pyruvate => acetyl-CoA (M00307)
  Phosphatidylethanolamine (PE) biosynthesis, PA => PS => PE (M00093)
  Tetrahydrofolate biosynthesis, mediated by ribA and trpF, GTP => THF (M00840)
  Glycogen biosynthesis, glucose-1P => glycogen/starch (M00854)
  UDP-GlcNAc biosynthesis, prokaryotes, Fru-6P => UDP-GlcNAc (M00909)

Related pathways
  Glycolysis / Gluconeogenesis; Citrate cycle (TCA cycle); Pentose phosphate pathway; Fructose and mannose metabolism; Fatty acid biosynthesis; Ubiquinone and other terpenoid-quinone biosynthesis; Oxidative phosphorylation; Purine metabolism; Pyrimidine metabolism; Alanine, aspartate and glutamate metabolism; Glycine, serine and threonine metabolism; Monobactam biosynthesis; Cysteine and methionine metabolism; Valine, leucine and isoleucine degradation; Valine, leucine and isoleucine biosynthesis; Lysine biosynthesis; Lysine degradation; Arginine and proline metabolism; Phenylalanine, tyrosine and tryptophan biosynthesis; Selenocompound metabolism; D-Amino acid metabolism; Glutathione metabolism; Starch and sucrose metabolism; Amino sugar and nucleotide sugar metabolism; Lipopolysaccharide biosynthesis; O-Antigen nucleotide sugar biosynthesis; Peptidoglycan biosynthesis; Glycerolipid metabolism; Glycerophospholipid metabolism; Pyruvate metabolism; Glyoxylate and dicarboxylate metabolism; Propanoate metabolism; One carbon pool by folate; Methane metabolism; Carbon fixation by Calvin cycle; Other carbon fixation pathways; Thiamine metabolism; Riboflavin metabolism; Nicotinate and nicotinamide metabolism; Pantothenate and CoA biosynthesis; Biotin metabolism; Lipoic acid metabolism; Folate biosynthesis; Porphyrin metabolism; Terpenoid backbone biosynthesis; Sulfur metabolism
